# Pyrimidine metabolism - Mycoplasmoides gallisepticum WI01_2001.043-13-2P
KEGG pathway mgw00240
Organism: Mycoplasmoides gallisepticum WI01_2001.043-13-2P (Prokaryotes > Bacteria > Mycoplasmatota > Mycoplasmoides)
Projected from a reference pathway through KEGG orthologs, so not all of it need apply to this organism.
Class: Metabolism > Nucleotide metabolism

[Pyrimidine deoxyribonucleotide biosynthesis, UDP => dTTP (module M00938, partly present)]
1) UDP => dUDP. dUDP + Thioredoxin disulfide + H2O <=> Thioredoxin + UDP (R02018, EC 1.17.4.1). Catalysed by ribonucleoside-diphosphate reductase alpha chain: nrdA (HFMG01WIA_0331); ribonucleoside-diphosphate reductase beta chain: nrdF (HFMG01WIA_0343).
2) dUDP <=> dUTP. Reaction R02331. No gene is listed for this step.
3) dUTP => dUMP. dUTP + H2O <=> dUMP + Diphosphate (R02100, EC 3.6.1.23). Catalysed by dUTP diphosphatase: dut (HFMG01WIA_1638).
4) dUMP => dTMP. dUMP + 5,10-Methylenetetrahydrofolate <=> Dihydrofolate + dTMP (R02101, EC 2.1.1.45). Catalysed by thymidylate synthase: thyA (HFMG01WIA_0347).
5) dTMP => dTDP. ATP + dTMP <=> ADP + dTDP (R02094, EC 2.7.4.9). Catalysed by dTMP kinase: tmk (HFMG01WIA_5434).
6) dTDP <=> dTTP. Reaction R02093. No gene is listed for this step.

[Pyrimidine ribonucleotide biosynthesis, UMP => UDP/UTP,CDP/CTP (module M00052, partly present)]
1) UMP <=> UDP. ATP + UMP <=> ADP + UDP (R00158, EC 2.7.4.22). Catalysed by uridylate kinase: pyrH (HFMG01WIA_0648).
2) UDP <=> UTP. Reaction R00156. No gene is listed for this step.
3) UTP => CTP. ATP + UTP + Ammonia <=> ADP + Orthophosphate + CTP (R00571, EC 6.3.4.2). Catalysed by CTP synthase: pyrG (HFMG01WIA_1452). Alternatively: ATP + UTP + L-Glutamine + H2O <=> ADP + Orthophosphate + CTP + L-Glutamate (R00573, EC 6.3.4.2). Catalysed by CTP synthase: pyrG.
4) CTP <=> CDP. Reaction R00570. No gene is listed for this step.

[Further reactions]
* Uracil => UMP. UMP + Diphosphate <=> Uracil + 5-Phospho-alpha-D-ribose 1-diphosphate (R00966, EC 2.4.2.9). Catalysed by uracil phosphoribosyltransferase: upp (HFMG01WIA_2218).
* Uridine => UMP. ATP + Uridine <=> ADP + UMP (R00964, EC 2.7.1.48). Catalysed by uridine kinase: udk (HFMG01WIA_3301).
* Uridine => UMP. UTP + Uridine <=> UDP + UMP (R00967). Catalysed by uridine kinase: udk.
* Uridine => UMP. GTP + Uridine <=> GDP + UMP (R00968, EC 2.7.1.48). Catalysed by uridine kinase: udk.
* Uridine => UMP. ITP + Uridine <=> IDP + UMP (R00970). Catalysed by uridine kinase: udk.
* Uridine => UMP. dGTP + Uridine <=> dGDP + UMP (R01880). Catalysed by uridine kinase: udk.
* Uridine => UMP. dTTP + Uridine <=> dTDP + UMP (R02097). Catalysed by uridine kinase: udk.
* Uridine => UMP. dCTP + Uridine <=> dCDP + UMP (R02327). Catalysed by uridine kinase: udk.
* Uridine => UMP. dUTP + Uridine <=> dUDP + UMP (R02332). Catalysed by uridine kinase: udk.
* dUMP => dUDP. ATP + dUMP <=> ADP + dUDP (R02098, EC 2.7.4.9). Catalysed by dTMP kinase: tmk.
* Deoxyuridine => dUMP. ATP + Deoxyuridine <=> ADP + dUMP (R02099, EC 2.7.1.21). Catalysed by thymidine kinase: tdk (HFMG01WIA_4964).
* Deoxyuridine <=> Uracil. Deoxyuridine + Orthophosphate <=> Uracil + 2-Deoxy-D-ribose 1-phosphate (R02484, EC 2.4.2.4). Catalysed by thymidine phosphorylase: deoA (HFMG01WIA_4386).
* Thymidine => dTMP. ATP + Thymidine <=> ADP + dTMP (R01567, EC 2.7.1.21). Catalysed by thymidine kinase: tdk.
* Thymidine <=> Thymine + 2-Deoxy-D-ribose 1-phosphate. Thymidine + Orthophosphate <=> Thymine + 2-Deoxy-D-ribose 1-phosphate (R01570, EC 2.4.2.4). Catalysed by thymidine phosphorylase: deoA.
* Cytidine => CMP. ATP + Cytidine <=> ADP + CMP (R00513, EC 2.7.1.48). Catalysed by uridine kinase: udk.
* Cytidine => CMP. UTP + Cytidine <=> UDP + CMP (R00516). Catalysed by uridine kinase: udk.
* CMP <=> CDP. ATP + CMP <=> ADP + CDP (R00512, EC 2.7.4.25). Catalysed by CMP/dCMP kinase: cmk (HFMG01WIA_1199).
* CDP => dCDP. dCDP + Thioredoxin disulfide + H2O <=> Thioredoxin + CDP (R02024, EC 1.17.4.1). Catalysed by ribonucleoside-diphosphate reductase alpha chain: nrdA; ribonucleoside-diphosphate reductase beta chain: nrdF.
* dCMP => dUMP. dCMP + H2O <=> dUMP + Ammonia (R01663, EC 3.5.4.12). Catalysed by dCMP deaminase: folA_cd (HFMG01WIA_0351).
* dCMP <=> dCDP. ATP + dCMP <=> ADP + dCDP (R01665, EC 2.7.4.25). Catalysed by CMP/dCMP kinase: cmk.
* Deoxycytidine => Deoxyuridine. Deoxycytidine + H2O <=> Deoxyuridine + Ammonia (R02485, EC 3.5.4.5). Catalysed by cytidine deaminase: cdd (HFMG01WIA_4376).
* Cytidine => CMP. GTP + Cytidine <=> GDP + CMP (R00517, EC 2.7.1.48). Catalysed by uridine kinase: udk.
* Cytidine => CMP. dATP + Cytidine <=> dADP + CMP (R01548). Catalysed by uridine kinase: udk.
* Cytidine => Uridine. Cytidine + H2O <=> Uridine + Ammonia (R01878, EC 3.5.4.5). Catalysed by cytidine deaminase: cdd.
* Cytidine => CMP. dGTP + Cytidine <=> dGDP + CMP (R02091). Catalysed by uridine kinase: udk.
* Cytidine => CMP. dCTP + Cytidine <=> dCDP + CMP (R02371). Catalysed by uridine kinase: udk.
* Cytidine => CMP. dUTP + Cytidine <=> dUDP + CMP (R02372). Catalysed by uridine kinase: udk.
* 2',3'-Cyclic UMP => 3'-UMP. 2',3'-Cyclic UMP + H2O <=> 3'-UMP (R03538, EC 3.1.4.16). Catalysed by 2',3'-cyclic-nucleotide 2'-phosphodiesterase: HFMG01WIA_2828.
* 2',3'-Cyclic CMP => 3'-CMP. 2',3'-Cyclic CMP + H2O <=> 3'-CMP (R03929, EC 3.1.4.16). Catalysed by 2',3'-cyclic-nucleotide 2'-phosphodiesterase: HFMG01WIA_2828.

[Compounds on the reference map, across all species]
UDP; DNA; RNA; CMP; CTP; L-Glutamine; UTP; Urea; beta-Alanine; UMP; Uracil; CDP; 5-Phospho-alpha-D-ribose 1-diphosphate; Carbamoyl phosphate; Thymine; Thymidine; 3-Oxopropanoate; dCMP; Orotate; Uridine; (S)-Dihydroorotate; dTDP; dTMP; dUMP; Cytosine; Malonate; 5,6-Dihydrouracil; N-Carbamoyl-L-aspartate; dCTP; dTTP; dUTP; Cytidine; Deoxyuridine; 2-Deoxy-D-ribose 1-phosphate; dCDP; Barbiturate; Deoxycytidine; 3',5'-Cyclic CMP; 3-Hydroxypropanoate; Orotidine 5'-phosphate; Pseudouridine 5'-phosphate; (R)-3-Amino-2-methylpropanoate; dUDP; 3'-UMP; Carbamate; Pseudouridine; Methylmalonate; 2',3'-Cyclic CMP; 2',3'-Cyclic UMP; 5-Methylcytosine; 3-Ureidopropionate; 5-Hydroxymethyldeoxycytidylate; 5-Methylbarbiturate; 3'-CMP; P1,P4-Bis(5'-uridyl) tetraphosphate; 2'-Deoxy-5-hydroxymethylcytidine-5'-diphosphate; 2'-Deoxy-5-hydroxymethylcytidine-5'-triphosphate; 3-Oxo-3-ureidopropanoate; (Z)-3-Ureidoacrylate peracid; (Z)-3-Peroxyaminoacrylate; Aminoacrylate; Ureidoacrylate; 3-Oxo-3-ureidoisobutyrate; (R)-5,6-Dihydrothymine; (R)-3-Ureidoisobutyrate; 3',5'-Cyclic UMP

[Related pathways]
* Pentose phosphate pathway; Valine, leucine and isoleucine degradation
